AGORA 1.03 Ruminococcus torques L2-14: Glycine, serine, alanine, and threonine metabolism
Organism: Ruminococcus torques L2-14
15 reactions and 16 genes.

1. aspartate kinase, irreversible
   L-aspartate(1-) + ATP => 4-Phospho-L-aspartate + ADP  (cytosol)
   Genes: 657313.3.peg.1820 or 657313.3.peg.1939

2. aspartate-semialdehyde dehydrogenase, EC 1.2.1.11
   L-Aspartate 4-semialdehyde + NADP+ + phosphate <=> 4-Phospho-L-aspartate + H+ + NADPH  (cytosol)
   Genes: 657313.3.peg.56

3. homoserine dehydrogenase (NADH)
   L-homoserine + NAD+ <=> L-Aspartate 4-semialdehyde + H+ + NADH  (cytosol)
   Genes: 657313.3.peg.2292 or 657313.3.peg.2445

4. homoserine dehydrogenase (NADPH), EC 1.1.1.3
   L-homoserine + NADP+ <=> L-Aspartate 4-semialdehyde + H+ + NADPH  (cytosol)
   Genes: 657313.3.peg.2292 or 657313.3.peg.2445

5. homoserine kinase, EC 2.7.1.39
   ATP + L-homoserine => ADP + H+ + O-phosphonato-L-homoserine(2-)  (cytosol)
   Genes: 657313.3.peg.1220 or 657313.3.peg.2880

6. Threonine Synthase, EC 4.2.3.1
   H2O + O-phosphonato-L-homoserine(2-) => phosphate + L-threonine  (cytosol)
   Genes: 657313.3.peg.58

7. Threonine aldolase
   L-threonine => acetaldehyde + Glycine  (cytosol)
   Genes: 657313.3.peg.2565

8. Glycine Hydroxymethyltransferase, Reversible, EC 2.1.2.1
   L-serine + 5,6,7,8-Tetrahydrofolate <=> Glycine + H2O + 5,10-Methylenetetrahydrofolate  (cytosol)
   Genes: 657313.3.peg.1627

9. L-threonine dehydrogenase, EC 1.1.1.103
   NAD+ + L-threonine => L-2-amino-3-oxobutanoic acid + H+ + NADH  (cytosol)
   Genes: 657313.3.peg.580

10. L-2-amino-3-oxobutanoate decarboxylation (spontaneous), EC 1.1.1.381
   L-2-amino-3-oxobutanoic acid + H+ => ammonioacetone + CO2  (cytosol)

11. aminopropanol dehydrogenase
   ammonioacetone + H+ + NADH => 1-Aminopropan-2-ol + NAD+  (cytosol)

12. L-Threonine Deaminase, EC 4.3.1.19
   L-threonine => 2-Oxobutanoate + Ammonium  (cytosol)
   Genes: 657313.3.peg.1605

13. 3-Phospho-D-glycerateNAD+ 2-oxidoreductase
   3-Phospho-D-glycerate + NAD+ <=> 3-phosphonatooxypyruvate(3-) + H+ + NADH  (cytosol)
   Genes: 657313.3.peg.1835 or 657313.3.peg.312 or 657313.3.peg.429

14. Phosphoserine Transaminase, EC 2.6.1.52
   3-phosphonatooxypyruvate(3-) + L-glutamate(1-) => 2-Oxoglutarate + O-Phospho-L-serine  (cytosol)
   Genes: 657313.3.peg.1834

15. Phosphoserine Phosphatase (L-Serine), EC 3.1.3.3
   H2O + O-Phospho-L-serine => phosphate + L-serine  (cytosol)

Genes: 657313.3.peg.56, 657313.3.peg.1820, 657313.3.peg.1939, 657313.3.peg.1627, 657313.3.peg.2292, 657313.3.peg.2445, 657313.3.peg.1220, 657313.3.peg.2880, 657313.3.peg.1835, 657313.3.peg.312, 657313.3.peg.429, 657313.3.peg.1834, 657313.3.peg.2565, 657313.3.peg.580, 657313.3.peg.1605, 657313.3.peg.58